Nucleotide excision repair - Chryseobacterium sp. 3008163
KEGG pathway chrs03420
Organism: Chryseobacterium sp. 3008163 (Prokaryotes > Bacteria > Bacteroidota > Chryseobacterium)
Projected from a reference pathway through KEGG orthologs, so not all of it need apply to this organism.
Only part of this genome's gene assignments is listed here.
Class: Genetic Information Processing > Replication and repair

## Genes
* ligA (EAG08_16335): NAD-dependent DNA ligase LigA [K01972; EC 6.5.1.2]
* polA (EAG08_16250): DNA polymerase I [K02335; EC 2.7.7.7]
* EAG08_01425: ATP-dependent helicase [K03657; EC 5.6.2.4]
* EAG08_15900: ATP-dependent DNA helicase [K03657; EC 5.6.2.4]
* uvrA (EAG08_00070): excinuclease ABC subunit A [K03701]
* uvrA (EAG08_19875): excinuclease ABC subunit A [K03701]
* uvrB (EAG08_12070): excinuclease ABC subunit B [K03702]
* uvrC (EAG08_14630): excinuclease ABC subunit C [K03703]
* mfd (EAG08_09610): transcription-repair coupling factor [K03723; EC 5.6.2.4]
